Arginine biosynthesis in Yarrowia lipolytica
Subsystem of iYali_411 (rhto-GEM), a genome-scale metabolic model of Yarrowia lipolytica. It holds 22 reactions and 15 genes.

1. acetylglutamate kinase (y000115), EC 1.2.1.38, 2.7.2.8
   ATP + N-acetyl-L-glutamate → ADP + N-acetyl-L-gamma-glutamyl phosphate  (mitochondrion)
   Genes: YALI0B17666g
   KEGG R02649
   Note: Reaction included due to orthology and bidirectional BLAST with S. cerevisiae gene, added by getModelFromHomology

2. N-acetyl-g-glutamyl-phosphate reductase (y000759), EC 1.2.1.38, 2.7.2.8
   H+ + N-acetyl-L-gamma-glutamyl phosphate + NADPH → 2-acetamido-5-oxopentanoate + NADP(+) + phosphate  (mitochondrion)
   Genes: YALI0B17666g
   KEGG R03443
   Note: Reaction included due to orthology and bidirectional BLAST with S. cerevisiae gene, added by getModelFromHomology

3. acteylornithine transaminase (y000118), EC 2.6.1.11
   2-acetamido-5-oxopentanoate + L-glutamate → 2-oxoglutarate + N(2)-acetyl-L-ornithine  (mitochondrion)
   Genes: YALI0D22847g
   KEGG R02283
   Note: Reaction included due to orthology and bidirectional BLAST with S. cerevisiae gene, added by getModelFromHomology

4. L-alanine transaminase (y000674), EC 2.6.1.2
   2-oxoglutarate + L-alanine ⇌ L-glutamate + pyruvate  (mitochondrion)
   Genes: YALI0D06325g
   KEGG R00258
   Note: Reaction included due to orthology and bidirectional BLAST with S. cerevisiae gene, added by getModelFromHomology

5. aspartate transaminase (y000217), EC 2.6.1.1
   L-glutamate + oxaloacetate → 2-oxoglutarate + L-aspartate  (mitochondrion)
   Genes: YALI0B02178g or YALI0F29337g
   Evidence: PMID 1482685
   KEGG R00355
   Note: Reaction included due to orthology with S. cerevisiae gene

6. L-erythro-4-hydroxyglutamate:2-oxoglutarate aminotransferase (y000682), EC 2.6.1.1
   2-oxoglutarate + erythro-4-hydroxy-L-glutamic acid → L-glutamate + 4-hydroxy-2-oxoglutarate  (mitochondrion)
   Genes: YALI0B02178g or YALI0F29337g
   Note: Reaction included due to orthology with S. cerevisiae gene

7. N-acteylglutamate synthase (y000761), EC 2.3.1.1, 2.3.1.35
   acetyl-CoA + L-glutamate → CoA + H+ + N-acetyl-L-glutamate  (mitochondrion)
   Genes: YALI0E13057g
   KEGG R00259
   Note: Reaction included due to bidirectional BLAST with S. cerevisiae gene, added by getModelFromHomology

8. ornithine transacetylase (y000818), EC 2.3.1.1, 2.3.1.35
   L-glutamate + N(2)-acetyl-L-ornithine → N-acetyl-L-glutamate + ornithine  (mitochondrion)
   Genes: YALI0E13057g
   Note: Reaction included due to bidirectional BLAST with S. cerevisiae gene, added by getModelFromHomology

9. allophanate hydrolase (y000191), EC 3.5.1.54, 6.3.4.6
   3 H+ + H2O + urea-1-carboxylic acid → 2 ammonium + 2 CO2  (cytoplasm)
   Genes: YALI0B14619g or YALI0E07271g or YALI0E35156g

10. arginase (y000206), EC 3.5.3.1
   H2O + L-arginine → ornithine + urea  (cytoplasm)
   Genes: YALI0E07535g
   Note: Reaction included due to orthology and bidirectional BLAST with S. cerevisiae gene, added by getModelFromHomology

11. ornithine carbamoyltransferase (y000816), EC 2.1.3.3
   carbamoyl phosphate + ornithine → H+ + L-citrulline + phosphate  (cytoplasm)
   Genes: YALI0D14894g
   Note: Reaction included due to orthology and bidirectional BLAST with S. cerevisiae gene, added by getModelFromHomology

12. argininosuccinate synthase (y000208), EC 6.3.4.5
   ATP + L-aspartate + L-citrulline ⇌ (N(omega)-L-arginino)succinic acid + AMP + diphosphate + H+  (cytoplasm)
   Evidence: PMID 35347
   KEGG R01954
   Note: Identified by MENECO to produce biomass components

13. argininosuccinate lyase (y000207), EC 4.3.2.1
   (N(omega)-L-arginino)succinic acid ⇌ fumarate + L-arginine  (cytoplasm)
   Genes: YALI0D26367g
   KEGG R01086
   Note: Reaction included due to orthology and bidirectional BLAST with S. cerevisiae gene, added by getModelFromHomology

14. urea carboxylase (y001075), EC 3.5.1.54, 6.3.4.6
   ATP + bicarbonate + urea → ADP + H+ + phosphate + urea-1-carboxylic acid  (cytoplasm)
   Genes: YALI0B14619g or YALI0E07271g or YALI0E35156g
   KEGG R00774

15. aspartate transaminase (y000216), EC 2.6.1.1
   2-oxoglutarate + L-aspartate ⇌ L-glutamate + oxaloacetate  (cytoplasm)
   Genes: YALI0B02178g or YALI0F29337g
   Evidence: PMID 1859361
   KEGG R00355
   Note: Reaction included due to bidirectional BLAST with S. cerevisiae gene, added by getModelFromHomology

16. glutamate dehydrogenase (NAD) (y000470), EC 1.4.1.2
   H2O + L-glutamate + NAD → 2-oxoglutarate + ammonium + H+ + NADH  (cytoplasm)
   Genes: YALI0E09603g
   Evidence: PMID 14554197
   Note: Reaction included due to orthology and bidirectional BLAST with S. cerevisiae gene, added by getModelFromHomology

17. glutamate dehydrogenase (NADP) (y000471), EC 1.4.1.4
   2-oxoglutarate + ammonium + H+ + NADPH → H2O + L-glutamate + NADP(+)  (cytoplasm)
   Genes: YALI0F17820g
   Note: Reaction included due to orthology and bidirectional BLAST with S. cerevisiae gene, added by getModelFromHomology

18. glutamine synthetase (y000476), EC 6.3.1.2
   ammonium + ATP + L-glutamate → ADP + H+ + L-glutamine + phosphate  (cytoplasm)
   Genes: YALI0F00506g
   Evidence: PMID 9611819
   Note: Reaction included due to bidirectional BLAST with S. cerevisiae gene, added by getModelFromHomology

19. L-erythro-4-hydroxyglutamate:2-oxoglutarate aminotransferase (y000681), EC 2.6.1.1
   2-oxoglutarate + erythro-4-hydroxy-L-glutamic acid → L-glutamate + 4-hydroxy-2-oxoglutarate  (cytoplasm)
   Genes: YALI0B02178g or YALI0F29337g
   Note: Reaction included due to bidirectional BLAST with S. cerevisiae gene, added by getModelFromHomology

20. aspartate transaminase (y000218), EC 2.6.1.1
   2-oxoglutarate + L-aspartate ⇌ L-glutamate + oxaloacetate  (peroxisome)
   Genes: YALI0B02178g or YALI0F29337g
   Evidence: PMID 9288922
   KEGG R00355
   Note: Reaction included due to bidirectional BLAST with S. cerevisiae gene, added by getModelFromHomology

21. tyrosine transaminase (y001065), EC 2.6.1.1
   3-(4-hydroxyphenyl)pyruvate + L-glutamate → 2-oxoglutarate + L-tyrosine  (peroxisome)
   Genes: YALI0B02178g or YALI0F29337g
   KEGG R00734
   Note: Reaction included due to bidirectional BLAST with S. cerevisiae gene, added by getModelFromHomology

22. L-erythro-4-hydroxyglutamate:2-oxoglutarate aminotransferase (y000683), EC 2.6.1.1
   2-oxoglutarate + erythro-4-hydroxy-L-glutamic acid → 4-hydroxy-2-oxoglutarate + L-glutamate  (peroxisome)
   Genes: YALI0B02178g or YALI0F29337g
   Note: Reaction included due to bidirectional BLAST with S. cerevisiae gene, added by getModelFromHomology

Genes: YALI0B17666g, YALI0D22847g, YALI0B14619g, YALI0E07271g, YALI0E35156g, YALI0E07535g, YALI0D26367g, YALI0B02178g, YALI0F29337g, YALI0E09603g, YALI0F17820g, YALI0F00506g, YALI0D06325g, YALI0E13057g, YALI0D14894g